One subsystem of heat_YPD_2 (sysyboom/iCNG99), a genome-scale metabolic model of an organism or community that the file does not name: 8 reactions.
The model file names no subsystems; reactions are grouped by the subsystem or pathway that their identifiers have in BiGG, VMH, KEGG or MetaCyc, so a group may be only a fragment of its pathway.

reaction | equation | compartment | EC | gene rule | PMID
rxn04256 | H2O + (4R,7R)-4-Isopropenyl-7-methyl-2-oxo-oxepanone -> H+ + (3R)-6-Hydroxy-3-isopropenyl-heptanoate | cytosol | - | - | -
rxn04257 | H2O + (3S,6R)-6-Isopropenyl-3-methyl-2-oxo-oxepanone -> H+ + (5R)-6-Hydroxy-5-isopropenyl-2-methylhexanoate | cytosol | - | - | -
4-isopropenyl-7-methyloxepan-2-one lactonohydrolase | H2O + (4S,7R)-4-Isopropenyl-7-methyl-2-oxo-oxepanone -> H+ + (3S)-6-Hydroxy-3-isopropenyl-heptanoate | cytosol | - | - | -
rxn04259 | H2O + (3S,6S)-6-Isopropenyl-3-methyl-2-oxo-oxepanone -> H+ + (5S)-6-Hydroxy-5-isopropenyl-2-methylhexanoate | cytosol | - | - | -
Aldehyde:NAD+ oxidoreductase | Perillaldehyde + NAD + H2O -> Perillic acid + NADH + 2 H+ | cytosol | - | - | -
Aldehyde:NAD+ oxidoreductase | Perillaldehyde + NAD + H2O -> Perillic acid + NADH + 2 H+ | mitochondrion | - | - | -
R09391 | (3S,6S)-3-isopropenyl-4-hydroxy-hexano-6-lactone -> H+ + (3S)-3-Isopropenyl-6-oxoheptanoate | cytosol | - | - | -
R09392 | (4R)-7-Hydroxy-4-isopropenyl-7-methyl-2-oxo-oxepanone -> H+ + (3R)-3-Isopropenyl-6-oxoheptanoate | cytosol | - | - | -

Subsystem: Limonene and pinene degradation